One subsystem of KBase model GCF_001559115.1, a genome-scale metabolic model of Staphylococcus simulans: 3 reactions and 1 gene.
The model file names no subsystems; reactions are grouped by the subsystem or pathway that their identifiers have in BiGG, VMH, KEGG or MetaCyc, so a group may be only a fragment of its pathway.

- NADH + O2 + 2 H+ + 3-Methylsalicylate -> H2O + NAD + CO2 + 3-Methylcatechol in the cytosol. salicylate,NADH:oxygen oxidoreductase (1-hydroxylating,decarboxylating) (EC 1.14.13.1), encoded by AL483_RS00805.
- NADH + O2 + 2 H+ + m-Cresotic acid -> H2O + NAD + CO2 + 4-Methylcatechol in the cytosol. salicylate,NADH:oxygen oxidoreductase (1-hydroxylating,decarboxylating) (EC 1.14.13.1), encoded by AL483_RS00805.
- NADH + O2 + 2 H+ + 4-Hydroxymethylsalicylate -> H2O + NAD + CO2 + 4-Hydroxymethylcatechol in the cytosol. salicylate,NADH:oxygen oxidoreductase (1-hydroxylating,decarboxylating) (EC 1.14.13.1), encoded by AL483_RS00805.

Subsystem: Naphthalene degradation